A KEGG organism pathway
Organism: Sphingobium sp. WTD-1 (Prokaryotes > Bacteria > Alphaproteobacteria > Sphingobium)
Derived from the reference map by orthology, which does not show that the pathway is active here.
Only part of this genome's gene assignments is listed here.

[Reaction sequence 1 (genes listed for only part of it)]
(1) UDP => dUDP. Reaction R02018.
(2) dUDP <=> dUTP. ATP + dUDP <=> ADP + dUTP (R02331, EC 2.7.4.6). Catalysed by nucleoside-diphosphate kinase: ndk (N6H05_23135).
(3) dUTP => dUMP. dUTP + H2O <=> dUMP + Diphosphate (R02100, EC 3.6.1.23). Catalysed by dUTP diphosphatase: dut (N6H05_24550).
(4) dUMP => dTMP. dUMP + 5,10-Methylenetetrahydrofolate <=> Dihydrofolate + dTMP (R02101, EC 2.1.1.45). Catalysed by thymidylate synthase: thyA (N6H05_20845).
(5) dTMP => dTDP. ATP + dTMP <=> ADP + dTDP (R02094, EC 2.7.4.9). Catalysed by dTMP kinase: tmk (N6H05_15740).
(6) dTDP <=> dTTP. ATP + dTDP <=> ADP + dTTP (R02093, EC 2.7.4.6). Catalysed by nucleoside-diphosphate kinase: ndk.

[Reaction sequence 2 (genes listed for only part of it)]
(1) UMP <=> UDP. ATP + UMP <=> ADP + UDP (R00158, EC 2.7.4.22). Catalysed by uridylate kinase: pyrH (N6H05_22130).
(2) UDP <=> UTP. ATP + UDP <=> ADP + UTP (R00156, EC 2.7.4.6). Catalysed by nucleoside-diphosphate kinase: ndk.
(3) UTP => CTP. Reaction R00571 or R00573.
(4) CTP <=> CDP. ATP + CDP <=> ADP + CTP (R00570, EC 2.7.4.6). Catalysed by nucleoside-diphosphate kinase: ndk.

[Further reactions]
L-Glutamine => Carbamoyl phosphate. 2 ATP + L-Glutamine + HCO3- + H2O <=> 2 ADP + Orthophosphate + L-Glutamate + Carbamoyl phosphate (R00575, EC 6.3.5.5). Catalysed by carbamoyl-phosphate synthase large subunit: carB (N6H05_20530); carbamoyl-phosphate synthase small subunit: carA (N6H05_20545).
Carbamoyl phosphate => N-Carbamoyl-L-aspartate. Carbamoyl phosphate + L-Aspartate <=> Orthophosphate + N-Carbamoyl-L-aspartate (R01397, EC 2.1.3.2). Catalysed by aspartate carbamoyltransferase catalytic subunit: N6H05_12395.
Orotate + 5-Phospho-alpha-D-ribose 1-diphosphate <=> Orotidine 5'-phosphate. Orotidine 5'-phosphate + Diphosphate <=> Orotate + 5-Phospho-alpha-D-ribose 1-diphosphate (R01870, EC 2.4.2.10). Catalysed by orotate phosphoribosyltransferase: pyrE (N6H05_07140).
Orotidine 5'-phosphate => UMP. Orotidine 5'-phosphate <=> UMP + CO2 (R00965, EC 4.1.1.23). Catalysed by orotidine-5'-phosphate decarboxylase: pyrF (N6H05_21245).
UMP => Uridine. UMP + H2O <=> Uridine + Orthophosphate (R00963, EC 3.1.3.5). Catalysed by 5'/3'-nucleotidase: surE (N6H05_21325).
dUMP => dUDP. ATP + dUMP <=> ADP + dUDP (R02098, EC 2.7.4.9). Catalysed by dTMP kinase: tmk.
dUMP => Deoxyuridine. dUMP + H2O <=> Deoxyuridine + Orthophosphate (R02102, EC 3.1.3.5). Catalysed by 5'/3'-nucleotidase: surE.
dTMP => Thymidine. dTMP + H2O <=> Thymidine + Orthophosphate (R01569, EC 3.1.3.5). Catalysed by 5'/3'-nucleotidase: surE.
dTTP => dTMP. dTTP + H2O <=> dTMP + Diphosphate (R11323, EC 3.6.1.9). Catalysed by nucleoside triphosphate diphosphatase: mazG (N6H05_15690).
UTP => UMP. UTP + H2O <=> UMP + Diphosphate (R00662, EC 3.6.1.9). Catalysed by nucleoside triphosphate diphosphatase: mazG.
CTP => CMP. CTP + H2O <=> CMP + Diphosphate (R00515, EC 3.6.1.9). Catalysed by nucleoside triphosphate diphosphatase: mazG.
CMP => Cytidine. CMP + H2O <=> Cytidine + Orthophosphate (R00511, EC 3.1.3.5). Catalysed by 5'/3'-nucleotidase: surE.
dCDP <=> dCTP. ATP + dCDP <=> ADP + dCTP (R02326, EC 2.7.4.6). Catalysed by nucleoside-diphosphate kinase: ndk.
dCMP => Deoxycytidine. dCMP + H2O <=> Deoxycytidine + Orthophosphate (R01664, EC 3.1.3.5). Catalysed by 5'/3'-nucleotidase: surE.
2'-Deoxy-5-hydroxymethylcytidine-5'-diphosphate => 2'-Deoxy-5-hydroxymethylcytidine-5'-triphosphate. 2'-Deoxy-5-hydroxymethylcytidine-5'-diphosphate + ATP <=> 2'-Deoxy-5-hydroxymethylcytidine-5'-triphosphate + ADP (R00139, EC 2.7.4.6). Catalysed by nucleoside-diphosphate kinase: ndk.
dCTP => dUTP. dCTP + H2O <=> dUTP + Ammonia (R02325, EC 3.5.4.13). Catalysed by dCTP deaminase: dcd (N6H05_13315).
3'-UMP => Uridine. 3'-UMP + H2O <=> Uridine + Orthophosphate (R01877, EC 3.1.3.6). Catalysed by 5'/3'-nucleotidase: surE.
3'-CMP => Cytidine. 3'-CMP + H2O <=> Cytidine + Orthophosphate (R02370, EC 3.1.3.6). Catalysed by 5'/3'-nucleotidase: surE.

This pathway is Pyrimidine metabolism - Sphingobium sp. WTD-1.
KEGG pathway spwt00240
Class: Metabolism > Nucleotide metabolism

[Modules complete in this genome]
Pyrimidine deoxyribonucleotide biosynthesis, UDP => dTTP (M00938)
